One subsystem of SRR9206185.asm1 (Gibbons-Lab/2021_microbiome_course_data), a genome-scale metabolic model of an organism or community that the file does not name: 44 reactions and 32 genes.
The model file names no subsystems; reactions are grouped by the subsystem or pathway that their identifiers have in BiGG, VMH, KEGG or MetaCyc, so a group may be only a fragment of its pathway.

reaction | equation | compartment | EC | gene rule | PMID
3-hydroxyacyl-[acyl-carrier-protein] dehydratase (n-C8:0) | (R)-3-Hydroxyoctanoyl-[acyl-carrier protein] => H2O + Trans-Oct-2-enoyl-[acyl-carrier protein] | cytosol | 2.3.1.-, 2.3.1.85, 2.3.1.86, 4.2.1.58, 4.2.1.59, 4.2.1.61 | k141_131_133 | -
Enoyl-[acyl-carrier-protein] reductase (NADH) (n-C8:0) | H+ + NADH + Trans-Oct-2-enoyl-[acyl-carrier protein] => NAD+ + Octanoyl-ACP (n-C8:0ACP) | cytosol | 2.3.1.- | k141_140_44 | -
Fatty-acyl-ACP hydrolase | H2O + Octanoyl-ACP (n-C8:0ACP) => Acyl carrier protein + H+ + Octanoate (n-C8:0) | cytosol | 3.1.2.21 | - | -
Acyl-[acyl-carrier-protein] synthetase  (n-C14:1) | Acyl carrier protein + ATP + Tetradecenoate (n-C14:1) => AMP + Diphosphate + Cis-tetradec-7-enoyl-[acyl-carrier protein] (n-C14:1) | cytosol | 6.2.1.20 | k141_156_59 or k141_60_123 or (k141_117_203 and k141_156_59) | -
Acyl-[acyl-carrier-protein] synthetase  (n-C16:1) | Acyl carrier protein + ATP + Hexadecenoate (n-C16:1) => AMP + Cis-hexadec-9-enoyl-[acyl-carrier protein] (n-C16:1) + Diphosphate | cytosol | - | k141_156_59 or k141_60_123 or (k141_117_203 and k141_156_59) | -
Acyl-[acyl-carrier-protein] synthetase  (n-C12:0) | Acyl carrier protein + ATP + Dodecanoate (n-C12:0) => AMP + Dodecanoyl-ACP (n-C12:0ACP) + Diphosphate | cytosol | 6.2.1. | k141_156_59 or k141_60_123 or (k141_117_203 and k141_156_59) | -
Acyl-[acyl-carrier-protein] synthetase  (n-C8:0) | Acyl carrier protein + ATP + Octanoate (n-C8:0) => AMP + Octanoyl-ACP (n-C8:0ACP) + Diphosphate | cytosol | 6.2.1. | k141_156_59 or k141_60_123 or (k141_117_203 and k141_156_59) | -
D-alanine-D-alanine ligase (reversible) | 2 D-Alanine + ATP <=> ADP + D-Alanyl-D-alanine + H+ + Phosphate | cytosol | 6.3.2.4 | k141_147_39 or k141_27_18 or k141_48_35 | -
UDP-N-acetylmuramoyl-L-alanyl-D-glutamyl-meso-2,6-diaminopimeloyl-D-alanyl-D-alanine synthetase | D-Alanyl-D-alanine + ATP + UDP-N-acetylmuramoyl-L-alanyl-D-gamma-glutamyl-meso-2,6-diaminopimelate => ADP + H+ + Phosphate + UDP-N-acetylmuramoyl-L-alanyl-D-glutamyl-meso-2,6-diaminopimeloyl-D-alanyl-D-alanine | cytosol | 6.3.2.10 | k141_103_141 | -
Phospho-N-acetylmuramoyl-pentapeptide-transferase (meso-2,6-diaminopimelate) | Undecaprenyl phosphate + UDP-N-acetylmuramoyl-L-alanyl-D-glutamyl-meso-2,6-diaminopimeloyl-D-alanyl-D-alanine => Undecaprenyl-diphospho-N-acetylmuramoyl-L-alanyl-D-glutamyl-meso-2,6-diaminopimeloyl-D-alanyl-D-alanine + UMP | cytosol | 2.7.8.13 | k141_67_21 | -
UDP-N-acetylglucosamine-N-acetylmuramyl-(pentapeptide)pyrophosphoryl-undecaprenol N-acetylglucosamine transferase | UDP-N-acetyl-D-glucosamine + Undecaprenyl-diphospho-N-acetylmuramoyl-L-alanyl-D-glutamyl-meso-2,6-diaminopimeloyl-D-alanyl-D-alanine => H+ + Undecaprenyl-diphospho-N-acetylmuramoyl-(N-acetylglucosamine)-L-ala-D-glu-meso-2,6-diaminopimeloyl-D-ala-D-ala + UDP | cytosol | 2.4.1.227 | k141_67_25 | -
Fatty-acid-CoA ligase (decanoate transport via vectoral Co-A coupling) | ATP [cytosol] + CoA [cytosol] + Decanoate (n-C10:0) [periplasm] + H+ [periplasm] => AMP [cytosol] + Decanoyl-CoA (n-C10:0CoA) [cytosol] + H+ [cytosol] + Diphosphate [cytosol] | several | - | k141_128_260 or k141_130_23 or k141_2_47 or k141_60_123 | -
Fatty-acid-CoA thioesterase (decanoate) | Decanoyl-CoA (n-C10:0CoA) + H2O => CoA + Decanoate (n-C10:0) + H+ | cytosol | 3.1.2.2 | - | -
Fatty-acid-CoA ligase (dodecanoate transport via vectoral Co-A coupling) | ATP [cytosol] + CoA [cytosol] + Dodecanoate (n-C12:0) [periplasm] + H+ [periplasm] => AMP [cytosol] + Dodecanoyl-CoA (n-C12:0CoA) [cytosol] + H+ [cytosol] + Diphosphate [cytosol] | several | - | k141_128_260 or k141_130_23 or k141_2_47 or k141_60_123 | -
Fatty-acid-CoA thioesterase (dodecanoate) | Dodecanoyl-CoA (n-C12:0CoA) + H2O => CoA + Dodecanoate (n-C12:0) + H+ | cytosol | 3.1.2.2 | - | -
Fatty-acid-CoA ligase (tetradecanoate transport via vectoral Co-A coupling) | ATP [cytosol] + CoA [cytosol] + H+ [periplasm] + Tetradecanoate (n-C14:0) [periplasm] => AMP [cytosol] + H+ [cytosol] + Diphosphate [cytosol] + Tetradecanoyl-CoA (n-C14:0CoA) [cytosol] | several | - | k141_128_260 or k141_130_23 or k141_2_47 or k141_60_123 | -
Fatty-acid-CoA thioesterase (tetradecanoate) | H2O + Tetradecanoyl-CoA (n-C14:0CoA) => CoA + H+ + Tetradecanoate (n-C14:0) | cytosol | 3.1.2.2 | - | -
Fatty-acid-CoA ligase (tetradecenoate transport via vectoral Co-A coupling) | ATP [cytosol] + CoA [cytosol] + H+ [periplasm] + Tetradecenoate (n-C14:1) [periplasm] => AMP [cytosol] + H+ [cytosol] + Diphosphate [cytosol] + Tetradecenoyl-CoA (n-C14:1CoA) [cytosol] | several | - | k141_128_260 or k141_130_23 or k141_2_47 or k141_60_123 | -
Fatty-acid-CoA thioesterase (tetradecenoate) | H2O + Tetradecenoyl-CoA (n-C14:1CoA) => CoA + H+ + Tetradecenoate (n-C14:1) | cytosol | - | - | -
Fatty-acid-CoA ligase (hexadecanoate transport via vectoral Co-A coupling) | ATP [cytosol] + CoA [cytosol] + H+ [periplasm] + Hexadecanoate (n-C16:0) [periplasm] => AMP [cytosol] + H+ [cytosol] + Palmitoyl-CoA (n-C16:0CoA) [cytosol] + Diphosphate [cytosol] | several | - | k141_128_260 or k141_130_23 or k141_2_47 or k141_60_123 | -
Fatty-acid-CoA thioesterase (hexadecanoate) | H2O + Palmitoyl-CoA (n-C16:0CoA) => CoA + H+ + Hexadecanoate (n-C16:0) | cytosol | 3.1.2.2, 3.1.2.22 | - | -
Fatty-acid-CoA ligase (hexadecenoate transport via vectoral Co-A coupling) | ATP [cytosol] + CoA [cytosol] + H+ [periplasm] + Hexadecenoate (n-C16:1) [periplasm] => AMP [cytosol] + H+ [cytosol] + Hexadecenoyl-CoA (n-C16:1CoA) [cytosol] + Diphosphate [cytosol] | several | - | k141_128_260 or k141_130_23 or k141_2_47 or k141_60_123 | -
Fatty-acid-CoA thioesterase (hexadecenoate) | H2O + Hexadecenoyl-CoA (n-C16:1CoA) => CoA + H+ + Hexadecenoate (n-C16:1) | cytosol | - | - | -
Fatty-acid-CoA ligase (octadecanoate transport via vectoral Co-A coupling) | ATP [cytosol] + CoA [cytosol] + H+ [periplasm] + Octadecanoate (n-C18:0) [periplasm] => AMP [cytosol] + H+ [cytosol] + Diphosphate [cytosol] + Stearoyl-CoA (n-C18:0CoA) [cytosol] | several | - | k141_128_260 or k141_130_23 or k141_2_47 or k141_60_123 | -
Fatty-acid-CoA thioesterase (octadecanoate) | H2O + Stearoyl-CoA (n-C18:0CoA) => CoA + H+ + Octadecanoate (n-C18:0) | cytosol | 3.1.2.2 | - | -
Fatty-acid-CoA ligase (octadecenoate transport via vectoral Co-A coupling) | ATP [cytosol] + CoA [cytosol] + H+ [periplasm] + Octadecenoate (n-C18:1) [periplasm] => AMP [cytosol] + H+ [cytosol] + Octadecenoyl-CoA (n-C18:1CoA) [cytosol] + Diphosphate [cytosol] | several | - | k141_128_260 or k141_130_23 or k141_2_47 or k141_60_123 | -
Fatty-acid-CoA ligase (hexanoate transport via vectoral Co-A coupling) | ATP [cytosol] + CoA [cytosol] + H+ [periplasm] + Hexanoate (n-C6:0) [periplasm] => AMP [cytosol] + H+ [cytosol] + Hexanoyl-CoA (n-C6:0CoA) [cytosol] + Diphosphate [cytosol] | several | - | k141_128_260 or k141_130_23 or k141_2_47 or k141_60_123 | -
Fatty-acid-CoA thioesterase (hexanoate) | H2O + Hexanoyl-CoA (n-C6:0CoA) => CoA + H+ + Hexanoate (n-C6:0) | cytosol | - | - | -
Fatty-acid-CoA ligase (octanoate transport via vectoral Co-A coupling) | ATP [cytosol] + CoA [cytosol] + H+ [periplasm] + Octanoate (n-C8:0) [periplasm] => AMP [cytosol] + H+ [cytosol] + Octanoyl-CoA (n-C8:0CoA) [cytosol] + Diphosphate [cytosol] | several | - | k141_128_260 or k141_130_23 or k141_2_47 or k141_60_123 | -
Glucosamine-1-phosphate N-acetyltransferase | Acetyl-CoA + D-Glucosamine 1-phosphate => N-Acetyl-D-glucosamine 1-phosphate + CoA + H+ | cytosol | 2.3.1.157, 2.3.1.4 | k141_13_23 or k141_2_22 or k141_48_47 | -
UDP-N-acetylglucosamine diphosphorylase | N-Acetyl-D-glucosamine 1-phosphate + H+ + UTP => Diphosphate + UDP-N-acetyl-D-glucosamine | cytosol | 2.7.7.23 | k141_13_23 or k141_2_22 or k141_48_47 | -
UDP-N-acetylglucosamine 1-carboxyvinyltransferase | Phosphoenolpyruvate + UDP-N-acetyl-D-glucosamine => Phosphate + UDP-N-acetyl-3-O-(1-carboxyvinyl)-D-glucosamine | cytosol | 2.5.1.7 | k141_27_64 | -
UDP-N-acetylenolpyruvoylglucosamine reductase | H+ + NADPH + UDP-N-acetyl-3-O-(1-carboxyvinyl)-D-glucosamine => NADP+ + UDP-N-acetylmuramate | cytosol | 1.3.1.98 | k141_48_143 | -
UDP-N-acetylmuramoyl-L-alanine synthetase | L-Alanine + ATP + UDP-N-acetylmuramate => ADP + H+ + Phosphate + UDP-N-acetylmuramoyl-L-alanine | cytosol | 6.3.2.8 | k141_67_23 or k141_67_27 | -
UDP-N-acetylmuramoyl-L-alanyl-D-glutamate synthetase | ATP + D-Glutamate + UDP-N-acetylmuramoyl-L-alanine => ADP + H+ + Phosphate + UDP-N-acetylmuramoyl-L-alanyl-D-glutamate | cytosol | 6.3.2.9 | k141_67_23 | -
UDP-N-acetylmuramoyl-L-alanyl-D-glutamyl-meso-2,6-diaminopimelate synthetase | Meso-2,6-Diaminoheptanedioate + ATP + UDP-N-acetylmuramoyl-L-alanyl-D-glutamate => ADP + H+ + Phosphate + UDP-N-acetylmuramoyl-L-alanyl-D-gamma-glutamyl-meso-2,6-diaminopimelate | cytosol | 6.3.2.13 | k141_67_20 | -
UTP-glucose-1-phosphate uridylyltransferase (irreversible) | D-Glucose 1-phosphate + H+ + UTP => Diphosphate + UDPglucose | cytosol | 2.7.7.64, 2.7.7.9 | k141_13_23 or k141_2_9 | -
Glutamine-fructose-6-phosphate transaminase | D-Fructose 6-phosphate + L-Glutamine => D-Glucosamine 6-phosphate + L-Glutamate | cytosol | 2.6.1.16 | k141_73_19 | -
Phosphoglucosamine mutase | D-Glucosamine 1-phosphate <=> D-Glucosamine 6-phosphate | cytosol | 5.4.2.10 | k141_140_37 or k141_61_7 | -
Glutamate racemase | D-Glutamate <=> L-Glutamate | cytosol | 5.1.1.3 | k141_147_30 | -
Mannose-1-phosphate guanylyltransferase (GDP) | GDP + H+ + D-Mannose 1-phosphate => GDP-D-mannose + Phosphate | cytosol | 2.7.7.22 | k141_130_22 or k141_2_9 or k141_73_23 | -
Myo-inositol 1-phosphatase | H2O + 1D-myo-Inositol 1-phosphate => Myo-Inositol + Phosphate | cytosol | 3.1.3.25 | k141_130_42 | -
Undecaprenyl-diphosphatase | H2O + Undecaprenyl diphosphate => H+ + Phosphate + Undecaprenyl phosphate | cytosol | - | k141_52_46 or k141_94_9 | -
Undecaprenyl-diphosphatase (periplasm) | H2O + Undecaprenyl diphosphate => H+ + Phosphate + Undecaprenyl phosphate | extracellular space | - | k141_52_46 | -

Subsystem: Cell Envelope Biosynthesis